Lipopolysaccharide biosynthesis in Salmonella enterica subsp enterica serovar Enteritidis str 648905 5 18
Subsystem of AGORA2 Salmonella enterica subsp enterica serovar Enteritidis str 648905 5 18, a genome-scale metabolic model of Salmonella enterica subsp enterica serovar Enteritidis str 648905 5 18, version 2.01. It holds 30 reactions and 33 genes.

1. 3-deoxy-D-manno-octulosonic-acid 8-phosphate synthease, reversible, EC 2.5.1.55
   D-Arabinose 5-phosphate + Water + Phosphoenolpyruvate <-> 3-Deoxy-D-manno-octulosonate 8-phosphate + hydrogenphosphate  (cytosol)
   Genes: SEEE5518_RS24885

2. 3-deoxy-manno-octulosonate-8-phosphatase, EC 3.1.3.45
   Water + 3-Deoxy-D-manno-octulosonate 8-phosphate -> 3-Deoxy-D-manno-2-octulosonate + hydrogenphosphate  (cytosol)
   Genes: WP_000030032.1 or SEEE5518_RS43495

3. 3-deoxy-manno-octulosonate cytidylyltransferase, EC 2.7.7.38
   CTP + 3-Deoxy-D-manno-2-octulosonate -> CMP-3-deoxy-D-manno-octulosonate + Diphosphate  (cytosol)
   Genes: (WP_000011576.1 or SEEE5518_RS29770) or (WP_000922422.1 or SEEE5518_RS25415)

4. 3-deoxy-D-manno-octulosonic acid transferase, EC 2.4.99.13
   CMP-3-deoxy-D-manno-octulosonate + KDO-lipid IV(A) <-> CMP + proton + KDO(2)-lipid IV(A)  (cytosol)

5. Endotoxin Synthesis (lauroyl transferase), EC 2.3.1.-
   Dodecanoyl-ACP (n-C12:0ACP) + KDO(2)-lipid IV(A) -> acyl carrier protein + KDO(2)-lipid IV(A) with laurate  (cytosol)
   Genes: WP_000163977.1 or SEEE5518_RS27130 or SEEE5518_RS40185 or SEEE5518_RS32355

6. Endotoxin Synthesis (myristoyl transferase), EC 2.3.1.-
   KDO(2)-lipid IV(A) with laurate + Myristoyl-ACP (n-C14:0ACP) -> acyl carrier protein + KDO(2)-lipid (A)  (cytosol)
   Genes: WP_000448401.1

7. heptosyltransferase I (LPS core synthesis), EC 2.4.1.-
   ADP-L-glycero-D-manno-heptose + KDO(2)-lipid (A) -> ADP + proton + heptosyl-kdo2-lipidA  (cytosol)
   Genes: SEEE5518_RS45405

8. heptosyltransferase II (LPS core synthesis), EC 2.4.1.-
   ADP-L-glycero-D-manno-heptose + heptosyl-kdo2-lipidA -> ADP + proton + heptosyl-heptosyl-kdo2-lipidA  (cytosol)
   Genes: SEEE5518_RS45400

9. LPS heptose kinase I (LPS core synthesis), EC 2.7.1.166
   ATP + heptosyl-heptosyl-kdo2-lipidA -> ADP + proton + phospho-heptosyl-heptosyl-kdo2-lipidA  (cytosol)
   Genes: SEEE5518_RS45450

10. heptosyltransferase III (LPS core synthesis), EC 2.4.1.-
   ADP-L-glycero-D-manno-heptose + phospho-heptosyl-heptosyl-kdo2-lipidA -> ADP + proton + heptosyl-phospho-heptosyl-heptosyl-kdo2-lipidA  (cytosol)
   Genes: SEEE5518_RS45460

11. LPS heptose kinase II (LPS core synthesis), EC 2.7.1.167
   ATP + heptosyl-phospho-heptosyl-heptosyl-kdo2-lipidA -> ADP + proton + phospho-heptosyl-phospho-heptosyl-heptosyl-kdo2-lipidA  (cytosol)
   Genes: SEEE5518_RS45425

12. 3-deoxy-D-manno-octulosonic acid transferase III (LPS core biosynthesis), EC 2.4.99.12
   CMP-3-deoxy-D-manno-octulosonate + phospho-heptosyl-phospho-heptosyl-heptosyl-kdo2-lipidA -> CMP + proton + kdo-phospho-heptosyl-phospho-heptosyl-heptosyl-kdo2-lipidA  (cytosol)
   Genes: SEEE5518_RS45420

13. rhamnosyltransferase I (LPS core biosynthesis), EC 2.4.1.-
   dTDP-L-rhamnose + kdo-phospho-heptosyl-phospho-heptosyl-heptosyl-kdo2-lipidA -> dTDP + proton + inner core oligosaccharide lipid A (E coli)  (cytosol)

14. glucosyltransferase I (LPS core synthesis), EC 2.4.1.-
   inner core oligosaccharide lipid A (E coli) + UDPglucose -> glucosyl-inner core oligosaccharide lipid A + proton + UDP  (cytosol)
   Genes: SEEE5518_RS45455

15. galactosyltransferase I (LPS core synthesis), EC 2.4.1.-
   glucosyl-inner core oligosaccharide lipid A + UDPglucose -> galactosyl-glucosyl-inner core oligosaccharide lipid A + proton + UDP  (cytosol)
   Genes: SEEE5518_RS45440

16. glucosyltransferase II (LPS core synthesis), EC 2.4.1.-
   galactosyl-glucosyl-inner core oligosaccharide lipid A + UDPglucose -> glucosyl-galactosyl-glucosyl-inner core oligosaccharide lipid A + proton + UDP  (cytosol)

17. glucosyltransferase III (LPS core synthesis), EC 2.4.1.-
   glucosyl-galactosyl-glucosyl-inner core oligosaccharide lipid A + UDPglucose -> glucosyl-glucosyl-galactosyl-glucosyl-inner core oligosaccharide lipid A + proton + UDP  (cytosol)

18. heptosyltransferase IV (LPS core synthesis), EC 2.4.1.56
   ADP-L-glycero-D-manno-heptose + glucosyl-glucosyl-galactosyl-glucosyl-inner core oligosaccharide lipid A -> ADP + core oligosaccharide lipid A + proton  (cytosol)
   Genes: SEEE5518_RS45415

19. 3-deoxy-D-manno-octulosonic acid transferase, EC 2.4.99.12
   CMP-3-deoxy-D-manno-octulosonate + 2,3,23-Tetrakis(beta-hydroxymyristoyl)-D-glucosaminyl-1,6-beta-D-glucosamine 1,4-bisphosphate -> CMP + proton + KDO-lipid IV(A)  (cytosol)

20. sedoheptulose 7-phosphate isomerase (reversible), EC 5.3.1.-
   Sedoheptulose 7-phosphate <-> D-Glycero-D-manno-heptose 7-phosphate  (cytosol)

21. D-glycero-D-manno-heptose 7-phosphate kinase, EC 2.7.1.167, 2.7.7.70
   ATP + D-Glycero-D-manno-heptose 7-phosphate -> ADP + D-Glycero-D-manno-heptose 1,7-bisphosphate + proton  (cytosol)

22. D-glycero-D-manno-heptose 1,7-bisphosphate phosphatase, EC 3.1.3.82, 3.1.3.83
   D-Glycero-D-manno-heptose 1,7-bisphosphate + Water -> D-Glycero-D-manno-heptose 1-phosphate + hydrogenphosphate  (cytosol)
   Genes: SEEE5518_RS25290

23. D-glycero-D-manno-hepose 1-phosphate adenyltransferase, EC 2.7.1.167, 2.7.7.70
   ATP + D-Glycero-D-manno-heptose 1-phosphate + proton -> ADP-D-glycero-D-manno-heptose + Diphosphate  (cytosol)

24. ADP-D-glycero-D-manno-heptose epimerase, EC 5.1.3.20
   ADP-D-glycero-D-manno-heptose -> ADP-L-glycero-D-manno-heptose  (cytosol)
   Genes: SEEE5518_RS45395 or WP_000525764.1

25. dTDP-4-dehydrorhamnose reductase, reversible, EC 1.1.1.133
   dTDP-4-dehydro-6-deoxy-L-mannose(2-) + proton + Nicotinamide adenine dinucleotide phosphate - reduced <-> dTDP-L-rhamnose + Nicotinamide adenine dinucleotide phosphate  (cytosol)
   Genes: SEEE5518_RS28580 or SEEE5518_RS28580

26. UDP-3-O-acetylglucosamine deacetylase, EC 3.5.1.108
   Water + UDP-3-O-(3-hydroxytetradecanoyl)-N-acetylglucosamine -> Acetate + UDP-3-O-(3-hydroxytetradecanoyl)-D-glucosamine  (cytosol)
   Genes: SEEE5518_RS25880 or WP_000595487.1

27. UDP-3-O-(3-hydroxymyristoyl)glucosamine acyltransferase, EC 2.3.1.191
   (R)-3-Hydroxytetradecanoyl-[acyl-carrier protein] + UDP-3-O-(3-hydroxytetradecanoyl)-D-glucosamine -> acyl carrier protein + proton + UDP-2,3-bis(3-hydroxytetradecanoyl)glucosamine  (cytosol)
   Genes: SEEE5518_RS25395

28. Lipid A disaccaride synthase, EC 2.4.1.182
   2,3-Bis(3-hydroxytetradecanoyl)-beta-D-glucosaminyl 1-phosphate + UDP-2,3-bis(3-hydroxytetradecanoyl)glucosamine -> proton + Lipid A Disaccharide + UDP  (cytosol)
   Genes: WP_000741216.1 or SEEE5518_RS25380

29. Tetraacyldisaccharide 4kinase, EC 2.7.1.130
   ATP + Lipid A Disaccharide -> ADP + proton + 2,3,23-Tetrakis(beta-hydroxymyristoyl)-D-glucosaminyl-1,6-beta-D-glucosamine 1,4-bisphosphate  (cytosol)
   Genes: SEEE5518_RS29785 or WP_000561676.1

30. UDP-sugar hydrolase, EC 3.6.1.45
   Water + UDP-2,3-bis(3-hydroxytetradecanoyl)glucosamine -> 2 proton + 2,3-Bis(3-hydroxytetradecanoyl)-beta-D-glucosaminyl 1-phosphate + UMP  (cytosol)
   Genes: SEEE5518_RS41600